Pathway: Fructose and mannose metabolism - Staphylococcus aureus subsp. aureus SA40 (CA-MRSA)
KEGG pathway saus00051
Organism: Staphylococcus aureus subsp. aureus SA40 (CA-MRSA) (Prokaryotes > Bacteria > Bacilli > Staphylococcus)
The steps and any description are KEGG's general ones. This genome's genes are matched to them by orthology.
Class: Metabolism > Carbohydrate metabolism

Reactions:
  D-Fructose 6-phosphate <=> D-Mannose 6-phosphate. D-Mannose 6-phosphate <=> D-Fructose 6-phosphate (R00772, EC 5.3.1.8). Catalysed by mannose-6-phosphate isomerase: SA40_1902, pmi (SA40_2398).
  D-Fructose => D-Fructose 6-phosphate. ATP + D-Fructose <=> ADP + D-Fructose 6-phosphate (R00760, EC 2.7.1.4). Catalysed by fructokinase: SA40_1796.
  D-Fructose 6-phosphate => D-Fructose 1,6-bisphosphate. ATP + D-Fructose 6-phosphate <=> ADP + D-Fructose 1,6-bisphosphate (R00756, EC 2.7.1.11). Catalysed by 6-phosphofructokinase 1: pfkA (SA40_1559).
  D-Fructose 1,6-bisphosphate => D-Fructose 6-phosphate. D-Fructose 1,6-bisphosphate + H2O <=> D-Fructose 6-phosphate + Orthophosphate (R00762, EC 3.1.3.11). Catalysed by fructose-1,6-bisphosphatase III: fbp (SA40_2268).
  D-Fructose 1,6-bisphosphate <=> D-Glyceraldehyde 3-phosphate. D-Fructose 1,6-bisphosphate <=> Glycerone phosphate + D-Glyceraldehyde 3-phosphate (R01068, EC 4.1.2.13). Catalysed by fructose-bisphosphate aldolase, class I: fda (SA40_2360); fructose-bisphosphate aldolase, class II: SA40_1884.
  D-Glyceraldehyde 3-phosphate <=> Glycerone phosphate (R01015, EC 5.3.1.1). Catalysed by triosephosphate isomerase (TIM): tpiA (SA40_0714).
  D-Fructose 1-phosphate <=> Glycerone phosphate + D-Glyceraldehyde (R02568, EC 4.1.2.13). Catalysed by fructose-bisphosphate aldolase, class I: fda; fructose-bisphosphate aldolase, class II: SA40_1884.
  D-Fructose 1-phosphate => D-Fructose 1,6-bisphosphate. ATP + D-Fructose 1-phosphate <=> ADP + D-Fructose 1,6-bisphosphate (R13203, EC 2.7.1.56). Catalysed by 1-phosphofructokinase: SA40_0639.
  D-Fructose => D-Fructose 1-phosphate. Protein N(pi)-phospho-L-histidine + D-Fructose <=> Protein histidine + D-Fructose 1-phosphate (R03232, EC 2.7.1.202). Catalysed by fructose PTS system EIIBC or EIIC component: fruA (SA40_0640).
  D-Mannose => D-Mannose 6-phosphate. Protein N(pi)-phospho-L-histidine + D-Mannose <=> Protein histidine + D-Mannose 6-phosphate (R02630, EC 2.7.1.191). Catalysed by mannose PTS system EIIBCA component: SA40_2397.
  D-Sorbitol <=> D-Fructose. D-Sorbitol + NAD+ <=> D-Fructose + NADH + H+ (R00875, EC 1.1.1.14). Catalysed by L-iditol 2-dehydrogenase: SA40_0206, SA40_0208.
  D-Mannitol 1-phosphate <=> D-Fructose 6-phosphate. D-Mannitol 1-phosphate + NAD+ <=> D-Fructose 6-phosphate + NADH + H+ (R00758, EC 1.1.1.17). Catalysed by mannitol-1-phosphate 5-dehydrogenase: SA40_1915.
  Mannitol => D-Mannitol 1-phosphate. Protein N(pi)-phospho-L-histidine + Mannitol <=> Protein histidine + D-Mannitol 1-phosphate (R02704, EC 2.7.1.197). Catalysed by mannitol PTS system EIIA component: SA40_1914; mannitol PTS system EIICBA or EIICB component: SA40_1912.
